# Styrene degradation - Methylobacterium sp. NI91
KEGG pathway meni00643
Organism: Methylobacterium sp. NI91 (Prokaryotes > Bacteria > Alphaproteobacteria > Methylobacterium)
Projected from a reference pathway through KEGG orthologs, so not all of it need apply to this organism.
Class: Metabolism > Xenobiotics biodegradation and metabolism

Reactions
4-Maleylacetoacetate <=> 4-Fumarylacetoacetate (R03181, EC 5.2.1.2). Catalysed by maleylacetoacetate isomerase: maiA (GU700_11965).
Lactoyl-CoA => (S)-Lactate. Lactoyl-CoA + Acetate <=> (S)-Lactate + Acetyl-CoA (R05508, EC 2.8.3.1). Catalysed by propionate CoA-transferase: GU700_09260.
Acrylamide => Acrylic acid. Acrylic acid + Ammonia <=> Acrylamide + H2O (R05551, EC 3.5.1.4). Catalysed by amidase: GU700_06120, GU700_15575.
2-Phenylacetamide => Phenylacetic acid. 2-Phenylacetamide + H2O <=> Phenylacetic acid + Ammonia (R02540, EC 3.5.1.4). Catalysed by amidase: GU700_06120, GU700_15575.
Phenylacetonitrile => Phenylacetic acid. Phenylacetonitrile + 2 H2O <=> Phenylacetic acid + Ammonia (R07855, EC 3.5.5.1). Catalysed by nitrilase: GU700_01230, GU700_16915.
